Transport, Peroxisomal in Saccharomyces cerevisiae S288C
Subsystem of 160422_test (tlawrence3/Tasmanian-Devil), a genome-scale metabolic model of Saccharomyces cerevisiae S288C. It holds 15 reactions.
The model file names no subsystems; reactions are grouped by the subsystem or pathway that their identifiers have in BiGG, VMH, KEGG or MetaCyc, so a group may be only a fragment of its pathway.

- O_Acetylcarnitine [peroxisome] => O_Acetylcarnitine [cytosol]. Acetylcarnitine transport out of peroxisome, no gene assigned.
- 2_Oxoglutarate [cytosol] <=> 2_Oxoglutarate [peroxisome]. AKG transporter  peroxisome, no gene assigned.
- L_Aspartate [cytosol] + L_Glutamate [peroxisome] <=> L_Aspartate [peroxisome] + L_Glutamate [cytosol]. Aspartate glutamate peroxisomal shuttle, no gene assigned.
- O_Acetylcarnitine [peroxisome] + L_Carnitine [cytosol] => O_Acetylcarnitine [cytosol] + L_Carnitine [peroxisome]. Carnitine acetylcarnitine carrier  peroxisomal, no gene assigned.
- L_Carnitine [cytosol] => L_Carnitine [peroxisome]. Carnitine transport into peroxsiome, no gene assigned.
- L_Cystathionine [cytosol] <=> L_Cystathionine [peroxisome]. Cystathione peroxisomal transport, no gene assigned.
- Glyoxylate [cytosol] <=> Glyoxylate [peroxisome]. Glyoxylate transport  peroxisomal, no gene assigned.
- H2O [cytosol] <=> H2O [peroxisome]. H2O transport  peroxisomal, no gene assigned.
- H [cytosol] + L_Homocysteine [cytosol] <=> H [peroxisome] + L_Homocysteine [peroxisome]. Homocysteine peroxisomal transport via proton symport, no gene assigned.
- Ammonium [cytosol] <=> Ammonium [peroxisome]. Ammonia peroxisomal transport, no gene assigned.
- H [cytosol] + Phosphate [cytosol] <=> H [peroxisome] + Phosphate [peroxisome]. Phosphate peroxisomal transport via proton symport, no gene assigned.
- Oxidized_thioredoxin [cytosol] <=> Oxidized_thioredoxin [peroxisome]. Oxidized thioredoxin peroxisomal transport via diffusion, no gene assigned.
- Reduced_thioredoxin [cytosol] <=> Reduced_thioredoxin [peroxisome]. Reduced thioredoxin peroxisomal transport via diffusion, no gene assigned.
- Citrate [peroxisome] + L_Malate [cytosol] <=> Citrate [cytosol] + L_Malate [peroxisome]. Citratemalate antiport into peroxisome, no gene assigned.
- L_Malate [peroxisome] + Oxaloacetate [cytosol] <=> L_Malate [cytosol] + Oxaloacetate [peroxisome]. Malateoxaloacetate shuttle, no gene assigned.